# De Novo Triacylglycerol Biosynthesis TG(22:1(13Z)/18:4(6Z,9Z,12Z,15Z)/22:1(13Z)) (PW157883)

Organism: Bos taurus
Category: Metabolic
Propagated by homology from PW024582

## Summary
A triglyceride (TG, triacylglycerol, TAG, or triacylglyceride) is an ester derived from glycerol and three fatty acids. Triglycerides are the main constituents of body fat in humans and other animals, as well as vegetable fat. They are also present in the blood to enable the bidirectional transference of adipose fat and blood glucose from the liver, and are a major component of human skin oils. (Wikipedia) De novo biosynthesis of triglycerides is also known as the phosphatidic acid pathway, and it is mainly associated with the liver and adipose tissue. All membrane-localized enzymes are coloured dark green in the image. First, dihydroxyacetone phosphate (or glycerone phosphate) from glycolysis is used by the cytosolic enzyme glycerol-3-phosphate dehydrogenase [NAD(+)] to synthesize sn-glycerol 3-phosphate. Second, the mitochondrial outer membrane enzyme glycerol-3-phosphate acyltransferase esterifies an acyl-group to the sn-1 position of sn-glycerol 3-phosphate to form 1-acyl-sn-glycerol 3-phosphate (lysophosphatidic acid or LPA). The next three steps are localized to the endoplasmic reticulum membrane. The enzyme 1-acyl-sn-glycerol-3-phosphate acyltransferase converts LPA into phosphatidic acid (1,2-diacyl-sn-glycerol 3-phosphate) by esterifying an acyl-group to the sn-2 position of the glycerol backbone. Next, magnesium-dependent phosphatidate phosphatase catalyzes the conversion of phosphatidic acid into diacylglycerol. Last, the enzyme diacylglycerol O-acyltransferase synthesizes triacylglycerol from diacylglycerol and a fatty acyl-CoA.

## Reactions among these elements
1. Dihydroxyacetone phosphate + NADH => Glycerol 3-phosphate + NAD; catalysed by Glycerol-3-phosphate dehydrogenase [NAD(+)], cytoplasmic (GPD1)
2. Erucoyl-CoA + Glycerol 3-phosphate => Coenzyme A + LysoPA(22:1(13Z)/0:0); catalysed by Glycerol-3-phosphate acyltransferase (GNPAT)
3. LysoPA(22:1(13Z)/0:0) + Stearidonoyl-CoA => Coenzyme A + PA(22:1(13Z)/18:4(6Z,9Z,12Z,15Z)); catalysed by 1-Acyl-sn-glycerol-3-phosphate acyltransferase
4. PA(22:1(13Z)/18:4(6Z,9Z,12Z,15Z)) + Water => DG(22:1(13Z)/18:4(6Z,9Z,12Z,15Z)/0:0) + Phosphate; catalysed by Phosphatidate phosphatase
5. DG(22:1(13Z)/18:4(6Z,9Z,12Z,15Z)/0:0) + Erucoyl-CoA => TG(22:1(13Z)/18:4(6Z,9Z,12Z,15Z)/22:1(13Z)) + Coenzyme A; catalysed by Diacylglycerol O-acyltransferase

## Proteins
Glycerol-3-phosphate dehydrogenase [NAD(+)], cytoplasmic (GPD1, Q5EA88)

## Metabolites
Coenzyme A; DG(22:1(13Z)/18:4(6Z,9Z,12Z,15Z)/0:0); Dihydroxyacetone phosphate; Erucoyl-CoA; Glycerol 3-phosphate; Hydrogen Ion; LysoPA(22:1(13Z)/0:0); NAD; NADH; PA(22:1(13Z)/18:4(6Z,9Z,12Z,15Z)); Phosphate; Stearidonoyl-CoA; TG(22:1(13Z)/18:4(6Z,9Z,12Z,15Z)/22:1(13Z)); Water